UMP biosynthesis II in Streptococcus sp. M143
Subsystem of Generated by homology with MetaCyc database (JunGeng/Microbiota-D3), a genome-scale metabolic model of Streptococcus sp. M143. It holds 6 reactions and 7 genes.

- (S)-dihydroorotate + H2O <-> N-carbamoyl-L-aspartate + H+ in the system. dihydroorotase;dihydrooratase (EC 3.5.2.3), encoded by WP_000924520.1.
- carbamoyl phosphate + L-aspartate <-> N-carbamoyl-L-aspartate + H+ + phosphate in the system. aspartate carbamoyltransferase;aspartate transcarbamylase (EC 2.1.3.2), encoded by WP_001293859.1.
- (S)-dihydroorotate + fumarate -> orotate + succinate in the system. dihydroorotate dehydrogenase (EC 1.3.98.1), encoded by WP_000255190.1.
- orotidine 5'-phosphate + diphosphate <-> orotate + 5-phospho-alpha-D-ribose 1-diphosphate in the system. orotate phosphoribosyltransferase (EC 2.4.2.10), encoded by WP_000170978.1.
- 2 ATP + L-glutamine + hydrogencarbonate + H2O -> 2 ADP + carbamoyl phosphate + L-glutamate + 2 H+ + phosphate in the system. carbamoyl phosphate synthase;carbamoyl-phosphate synthetase;carbamoyl phosphate synthetase;glutamine-dependent carbamoyl-phosphate synthase;carbamoyl-phosphate synthase (glutamine-hydrolysing) (EC 6.3.5.5), encoded by WP_000746721.1 or WP_009014042.1.
- orotidine 5'-phosphate + H+ -> CO2 + UMP in the system. orotidine-5'-phosphate decarboxylase;orotidine 5'-phosphate decarboxylase (EC 4.1.1.23), encoded by WP_001209286.1.

Genes: WP_000924520.1, WP_000255190.1, WP_001293859.1, WP_000746721.1, WP_009014042.1, WP_001209286.1, WP_000170978.1